Biotin metabolism in Clostridioides difficile QCD 97b34
Subsystem of AGORA2 Clostridioides difficile QCD 97b34, a genome-scale metabolic model of Clostridioides difficile QCD 97b34, version 2.01. It holds 4 reactions and 8 genes.

reaction | equation | compartment | EC | gene rule | PMID
Biotin-amide amidohydrolase | Biotin amide + H2O <-> Biotin + Ammonium | cytosol | - | QAD_RS0216135 or QAD_RS0202105 or QAD_RS0210675 or WP_009892601.1 | -
biotin-carboxyl-carrier-protein:carbon-dioxide ligase (ADP-forming) | Holocarboxylase (biotin covalent bound to Lys residue of apoC) + ATP + Bicarbonate -> ADP + Carboxybiotin-carboxyl-carrier protein + H+ + phosphate | cytosol | - | QAD_RS0217940 and unknown gene and QAD_RS0209965 and QAD_RS0209970 | -
Biotinidase (Biotin) | Biocytin + H2O -> Biotin + L-lysine | cytosol | 3.5.1.12 | WP_009892601.1 or QAD_RS0216135 or QAD_RS0202105 or QAD_RS0210675 | -
Biotin synthase | S-Adenosyl-L-methionine + Dethiobiotin + Sulfur -> Biotin + 5-Deoxyadenosine + H+ + L-methionine | cytosol | 2.8.1.6 | 479833.4.3515.peg | -

Genes: QAD_RS0216135, QAD_RS0202105, QAD_RS0210675, WP_009892601.1, QAD_RS0217940, QAD_RS0209965, QAD_RS0209970, 479833.4.3515.peg